One subsystem of 1033730.6 (emmamglass/ProbioticsAndWomensHealth), a genome-scale metabolic model of Aeromicrobium massiliense JC14: 20 reactions and 23 genes.
The model file names no subsystems; reactions are grouped by the subsystem or pathway that their identifiers have in BiGG, VMH, KEGG or MetaCyc, so a group may be only a fragment of its pathway.
Identifiers like aer:AERYTH_07625 are KEGG genes, often of other species, which seem to stand in for this genome's matching genes.

- 2 Phosphatidylglycerol <=> Cardiolipin + Glycerol in the cytosol. cardiolipin synthase (EC 2.7.8.-), encoded by aer:AERYTH_07625 or agf:ET445_06740 or caba:SBC2_45820.
- CDP-diacylglycerol + Phosphatidylglycerol <=> Cardiolipin + CMP + H+ in the cytosol. Cdp-Diacylglycerol:Phosphatidylglycerol 3-Phosphatidyltransferase (EC 2.7.8.-), encoded by aez:C3E78_09695 or frp:AX769_01730.
- Geranylgeranyl diphosphate + sn-3-O-(Geranylgeranyl)glycerol 1-phosphate => 2,3-Bis-O-(geranylgeranyl)glycerol 1-phosphate + PPi + H+ in the cytosol. Geranylgeranyl Diphosphate:Sn-3-O-(Geranylgeranyl)Glycerol 1-Phosphate Geranylgeranyltransferase (EC 2.5.1.42), encoded by thh:CDI07_08145.
- Phosphatidylglycerol + H2O <=> H+ + Glycerol-3-phosphate + 1,2-Diacyl-sn-glycerol in the cytosol. Phosphatidylglycerol cholinephosphohydrolase (EC 3.1.4.3), encoded by amq:AMETH_4401.
- FAD + Glycerol-3-phosphate <=> FADH2 + Glycerone-phosphate in the cytosol. RXN-6841 (EC 1.1.5.3, 1.1.99.5), encoded by acom:CEW83_05775 or aez:C3E78_06035.
- NAD + Glycerol-3-phosphate <=> NADH + H+ + Glycerone-phosphate in the cytosol. 1.1.1.8-RXN (EC 1.1.1.94), encoded by aer:AERYTH_11345 or teh:GKE56_08185.
- NADP + Glycerol-3-phosphate <=> NADPH + H+ + Glycerone-phosphate in the cytosol. Glycerol-3-Phosphate Dehydrogenase (Nad(P)+)-(Nadp) (EC 1.1.1.94), encoded by aer:AERYTH_11345 or teh:GKE56_08185.
- CDP-diacylglycerol + Glycerol-3-phosphate <=> Phosphatidylglycerophosphate + CMP + H+ in the cytosol. CDPdiacylglycerol:sn-glycerol-3-phosphate 3-phosphatidyltransferase (EC 2.7.8.5), encoded by aez:C3E78_10410 or aef:GEV26_11310.
- Phosphatidylethanolamine + H2O <=> H+ + Phosphoethanolamine + 1,2-Diacyl-sn-glycerol in the cytosol. Phosphatidylethanolamine Ethanolaminephosphohydrolase (EC 3.1.4.3), encoded by amq:AMETH_4401.
- Phosphoethanolamine + H2O => Phosphate + NH3 + Acetaldehyde in the cytosol. Ethanolamine-Phosphate Phosphate-Lyase (Deaminating; Acetaldehyde-Forming) (EC 4.2.3.2), encoded by mlt:VC82_1162.
- ps_BS + H+ <=> CO2 + Phosphatidylethanolamine in the cytosol. Phsophatidyl-L-serine carboxy-lyase (EC 4.1.1.65), encoded by tpar:AV541_04870.
- H2O + Phosphatidylethanolamine <=> H+ + Aminoethanol + 1,2-diacyl-sn-glycerol 3-phosphate in the cytosol. Phosphatidylethanolamine phosphatidohydrolase (EC 3.1.4.4), encoded by hdi:HDIA_2150.
- Lecithin + H2O <=> H+ + Choline + 1,2-diacyl-sn-glycerol 3-phosphate in the cytosol. Phosphatidylcholine phosphatidohydrolase (EC 3.1.4.4), encoded by hdi:HDIA_2150.
- CTP + 1,2-diacyl-sn-glycerol 3-phosphate <=> PPi + CDP-diacylglycerol in the cytosol. CTP:phosphatidate cytidyltransferase (EC 2.7.7.41), encoded by aez:C3E78_11585.
- L-1-Lysophosphatidylethanolamine + H2O <=> Carboxylic acid + H+ + Glycerophosphoethanolamine in the cytosol. L-2-Lysophosphatidylethanolamine aldehydohydrolase (EC 3.1.1.5), encoded by aym:YM304_37040.
- L-2-Lysophosphatidylethanolamine + H2O <=> Carboxylic acid + H+ + Glycerophosphoethanolamine in the cytosol. 1-Acyl-sn-glycero-3-phosphoethanolamine aldehydohydrolase (EC 3.1.1.5), encoded by aym:YM304_37040.
- 2-Lysolecithin + H2O <=> Carboxylic acid + H+ + Glycerophosphocholine in the cytosol. 2-Lysophosphatidylcholine Acylhydrolase (EC 3.1.1.5), encoded by aym:YM304_37040.
- Glycerophosphocholine + H2O => Choline + H+ + Glycerol-3-phosphate in the cytosol. Sn-Glycero-3-Phosphocholine Glycerophosphohydrolase (EC 3.1.4.2, 3.1.4.46), encoded by aez:C3E78_14425 or aer:AERYTH_08865 or dva:DAD186_20950 or aez:C3E78_00245 or glp:Glo7428_3320.
- 3-Lysolecithin + H2O <=> H+ + Glycerophosphocholine + Fatty acid in the cytosol. 2-Acyl-sn-glycero-3-phosphocholine acylhydrolase (EC 3.1.1.5), encoded by aym:YM304_37040.
- Glycerophosphoethanolamine + H2O => Aminoethanol + H+ + Glycerol-3-phosphate in the cytosol. Glycerophosphodiester phosphodiesterase (Glycerophosphoethanolamine) (EC 3.1.4.2, 3.1.4.46), encoded by aez:C3E78_14425 or aer:AERYTH_08865 or dva:DAD186_20950 or aez:C3E78_00245 or glp:Glo7428_3320.

Subsystem: Glycerophospholipid metabolism